Cardiolipin Biosynthesis CL(14:1(9Z)/16:1(9Z)/20:0/22:0) (SMP0010396, PW011254)

Organism: Saccharomyces cerevisiae
Category: Metabolite Pathway / Metabolic

Summary:
The biosynthesis of cardiolipin (CL) begins in the endoplasmic reticulum. Glycerone phosphate interacts with an NADPH resulting in the release of NADP and glycerol 3-phosphate. Glycerol 3-phosphate reacts with glycerol-3-phosphate O-acyltransferase resulting in the release of 1-acyl-sn-glycerol 3-phosphate (lysophosphatidic acid or LysoPA). The resulting compound reacts with an acyl-CoA via lysophosphatidate acyltransferase, resulting in the release of a phosphatidic acid (PA or 1,2-diacyl-sn-glycerol 3-phosphate). Phosphatidic acid is transported to the mitochondrial outer membrane. Once in, it gets transported into the mitochondrial inner membrane. The phosphatidic acid reacts with cytidine triphosphate through a phosphatidate cytidyltransferase resulting in the release of a CDP-diacylglycerol (CDP-DG). The resulting compound reacts with a glycerol 3-phosphate through a CDP-diacylglycerol-glycerol-3-phosphate 3-phosphatidyltransferase resulting in the release of cytidine monophosphate and phosphatidylglycerophosphate (PGP). PGP reacts with phosphatidylglycerophosphatase GEP4 resulting in the release of phosphatidylglycerol (PG). PG reacts with a CDP-DG through a cardiolipin synthase resulting in the release of CL and cytidine monophosphate. Cardiolipin remodelling begins with the removal of an acyl chain to form 1-monolysocardiolipin (1-MLCL) via the lipase Cld1p. This is followed by the enzyme Taz1p transferring an acyl chain from a phospholipid (e.g. phosphatidylcholine) to reform cardiolipin.

Reactions:
1. Hydrogen Ion + Glycerone phosphate + NADPH => NADP + Glycerol 3-phosphate
2. (2E)-Hexadecenoyl-CoA + Glycerol 3-phosphate => Coenzyme A + 1-palmitoylglycerol 3-phosphate; enzyme: Glycerol-3-phosphate O-acyltransferase (GPT2, SCT1)
3. Palmityl-CoA + 1-palmitoylglycerol 3-phosphate => Coenzyme A + PA(14:1(9Z)/16:1(9Z)); enzyme: oleoyl-CoA: lysophosphatidate acyltransferase (LOA1, ALE1, TGL4, SLC1, TGL5)
4. Transport: PA(14:1(9Z)/16:1(9Z)) [Mitochondrial Outer Membrane] => PA(14:1(9Z)/16:1(9Z)) [Inner Membrane]; transporter: Ups1/Mdm35p heterodimer (UPS1, MDM35)
5. Transport: PA(14:1(9Z)/16:1(9Z)) [Endoplasmic Reticulum] => PA(14:1(9Z)/16:1(9Z)) [Mitochondrial Outer Membrane]; transporter: ERMES COMPLEX (MMM1, MDM12, MDM10, MDM34)
6. PA(14:1(9Z)/16:1(9Z)) + Cytidine triphosphate + Hydrogen Ion => CDP-DG(14:1(9Z)/16:1(9Z)) + Pyrophosphate; enzyme: Phosphatidate cytidylyltransferase (CDS1, TAM41); EC 2.7.7.41
7. CDP-DG(14:1(9Z)/16:1(9Z)) + Glycerol 3-phosphate => PGP(14:1(9Z)/16:1(9Z)) + Cytidine monophosphate + Hydrogen Ion; enzyme: CDP-diacylglycerol--glycerol-3-phosphate 3-phosphatidyltransferase (PGS1); EC 2.7.8.5
8. PGP(14:1(9Z)/16:1(9Z)) + Water => PG(14:1(9Z)/16:1(9Z)) + Phosphate; enzyme: Phosphatidylglycerophosphatase GEP4, mitochondrial (GEP4); EC 3.1.3.27
9. PG(14:1(9Z)/16:1(9Z)) + CDP-DG(20:0/22:0) => Cytidine monophosphate + CL(14:1(9Z)/16:1(9Z)/20:0/22:0) + Hydrogen Ion; enzyme: Cardiolipin synthase (CMP-forming) (CRD1); EC 2.7.8.41
10. CL(14:1(9Z)/16:1(9Z)/20:0/22:0) => CL(14:1(9Z)/16:1(9Z)/20:0/22:0) (the change is not specified)
11. CL(14:1(9Z)/16:1(9Z)/20:0/22:0) => 1-MLCL(0:0/16:0/16:0/16:0); enzyme: lipase Cldp1 (CENPK1137D_3078)
12. 1-MLCL(0:0/16:0/16:0/16:0) => 2-MLCL(16:0/16:0/16:0/0:0)
13. 2-MLCL(16:0/16:0/16:0/0:0) => 2-MLCL(16:0/16:0/16:0/0:0) (the change is not specified)
14. 2-MLCL(16:0/16:0/16:0/0:0) => CL(14:1(9Z)/16:1(9Z)/20:0/22:0); enzyme: transacylase Taz1p (CENPK1137D_1833)

Proteins:
Glycerol-3-phosphate O-acyltransferase 2 (GPT2, P36148); Glycerol-3-phosphate O-acyltransferase 1 (SCT1, P32784); acyl-CoA:lyso-phospholipid acyltransferase (ALE1, Q08548); Probable 1-acyl-sn-glycerol-3-phosphate acyltransferase (SLC1, P33333); Lipase 4 (TGL4, P36165); Lysophosphatidic acid:oleoyl-CoA acyltransferase 1 (LOA1, Q06508); Lipase 5 (TGL5, Q12043); CDP-diacylglycerol--glycerol-3-phosphate 3-phosphatidyltransferase (PGS1, P25578); Phosphatidate cytidylyltransferase, mitochondrial (TAM41, P53230); Phosphatidylglycerophosphatase GEP4, mitochondrial (GEP4, P38812); Protein UPS1, mitochondrial (UPS1, Q05776); Mitochondrial distribution and morphology protein 34 (MDM34, P53083); Phosphatidate cytidylyltransferase (CDS1, P38221); Mitochondrial distribution and morphology protein 35 (MDM35, O60200); Maintenance of mitochondrial morphology protein 1 (MMM1, P41800); Mitochondrial distribution and morphology protein 10 (MDM10, P18409); Mitochondrial distribution and morphology protein 12 (MDM12, Q92328); Cardiolipin synthase (CMP-forming) (CRD1, Q07560); lipase Cldp1 (CENPK1137D_3078, N1P9W4); transacylase Taz1p (CENPK1137D_1833, N1NWI7)

Metabolites:
(2E)-Hexadecenoyl-CoA; 1-MLCL(0:0/16:0/16:0/16:0); 1-palmitoylglycerol 3-phosphate; 2-MLCL(16:0/16:0/16:0/0:0); CDP-DG(14:1(9Z)/16:1(9Z)); CDP-DG(20:0/22:0); CL(14:1(9Z)/16:1(9Z)/20:0/22:0); Coenzyme A; Cytidine monophosphate; Cytidine triphosphate; Glycerol 3-phosphate; Glycerone phosphate; Hydrogen Ion; NADP; NADPH; PA(14:1(9Z)/16:1(9Z)); PG(14:1(9Z)/16:1(9Z)); PGP(14:1(9Z)/16:1(9Z)); Palmityl-CoA; Phosphate; Pyrophosphate; Water

References:
PMID 8196651, PMID 7961476, PMID 15210723, PMID 7476212, PMID 8789261, PMID 9169874, PMID 11544256, PMID 8196765, PMID 24374639, PMID 7608137, PMID 1332308, PMID 8972579, PMID 8203164